One subsystem of AGORA2 Enterococcus faecalis Fly 2, a genome-scale metabolic model of Enterococcus faecalis Fly 2, version 2.01: 179 reactions and 117 genes.

- ATP + H2O -> ADP + H+ + phosphate in the cytosol. Demand for ATP, Cytosolic, no gene assigned.
- -> DNA replication in the cytosol. DNA replication, encoded by WOC_RS14130 and WOC_RS03290 and WOC_RS05910 and WOC_RS14040 and WOC_RS09655 and WOC_RS12765 and WOC_RS09715 and (WOC_RS06650 or WOC_RS08760) and (WOC_RS03575 or WOC_RS16300 or WOC_RS03305) and WOC_RS10180 and WOC_RS03270 and WOC_RS10025 and WOC_RS05915 and WOC_RS15225 and unknown gene and WOC_RS03275 and WOC_RS07445 and WOC_RS09575 and WOC_RS03295 and WOC_RS10020 and WOC_RS15330 and unknown gene and WOC_RS09660.
- -> Protein biosynthesis in the cytosol. Protein biosynthesis, encoded by WOC_RS12620 and WOC_RS10395 and WOC_RS15085 and WOC_RS04340 and WOC_RS04225 and WOC_RS04295 and WOC_RS15285 and WOC_RS04390 and WOC_RS03265 and WOC_RS04270 and WOC_RS03465 and WOC_RS04260 and (WOC_RS10605 or WOC_RS05390) and WOC_RS06815 and WOC_RS04380 and WOC_RS13835 and WOC_RS15770 and WOC_RS04350 and WOC_RS04370 and WOC_RS04265 and WOC_RS11230 and (WOC_RS03050 or WOC_RS03975) and (WOC_RS15690 or WOC_RS04320) and WOC_RS04330 and WOC_RS06325 and unknown gene and WOC_RS12750 and WOC_RS07075 and WOC_RS04315 and WOC_RS11560 and WOC_RS04250 and WOC_RS12545 and WOC_RS04280 and WOC_RS12580 and WOC_RS03320 and WOC_RS04275 and WOC_RS14595 and WOC_RS12575 and WOC_RS04345 and WOC_RS04255 and WOC_RS07245 and WOC_RS13830 and (WOC_RS13895 or WOC_RS15695 or WOC_RS14220) and WOC_RS04305 and WOC_RS05930 and WOC_RS04290 and WOC_RS03310 and WOC_RS15320 and WOC_RS04335 and WOC_RS15775 and WOC_RS07920 and WOC_RS04375 and WOC_RS03300 and WOC_RS04325 and WOC_RS04220 and WOC_RS04545 and WOC_RS07925 and WOC_RS12410 and WOC_RS06885 and WOC_RS05925 and WOC_RS13825 and WOC_RS04310 and WOC_RS11555 and WOC_RS04300 and WOC_RS07085 and (WOC_RS13665 or WOC_RS12225) and WOC_RS12865 and WOC_RS07465 and WOC_RS04285 and WOC_RS08205 and WOC_RS04570 and WOC_RS05935 and WOC_RS03475 and WOC_RS09215 and WOC_RS06810 and WOC_RS15110 and WOC_RS14230.
- -> RNA transcription in the cytosol. RNA transcription, encoded by WOC_RS15230 and WOC_RS09750 and WOC_RS04385 and WOC_RS15800 and WOC_RS09580 and WOC_RS08310 and WOC_RS15805 and unknown gene and WOC_RS03260 and WOC_RS11235 and WOC_RS08315 and WOC_RS08710 and unknown gene.
Boundary reactions, cytosol, leaves the system: 2-(Hydroxymethyl)phenol; 4-Hydroxy-benzyl alcohol; 5-deoxyribose; 5-Methylthio-D-ribose; glycolaldehyde; Hydroquinone; Sodium; teichuronic acid (GlcA + GalNac, 45 repeating unit).
Boundary reactions, cytosol, both ways: 4,5-dihydroxy-2,3-pentanedione; Produced biomass; Peptidoglycan polymer (n-1 subunits).
Boundary reactions, extracellular space, both ways: 1,5-Diaminopentane; 2-Oxobutanoate; L-dopa; 4-Aminobenzoate; 4-Amino-5-hydroxymethyl-2-methylpyrimidine; 5-Fluorouracil; 5-Methyltetrahydrofolate; 7-Aminoclonazepam; Acetate; Acetaldehyde; N-acetyl-D-glucosamine; (R)-Acetoin; Adenine; Adenosine; Adenosylcobalamin; L-alanine; L-alanyl-L-aspartate; L-alanyl-L-glutamine; L-alanyl-L-glutamate; L-alanylglycine; L-alanyl-L-histidine; L-alanyl-L-leucine; L-alanyl-L-threonine; Allantoin; 7-Amino Nitrozepam; L-arabinose; Arbutin; L-arginine; Arsenobetaine; L-asparagine; L-aspartate; Biotin; calcium(2+); Cob(I)alamin; Cob(II)alamin; Cadmium; cellobiose; L-cysteinylglycine; Chloramphenicol; Choline; Choline sulfate; Citrate; Chloride; Carbon dioxide; Co2+; L-Carnitine; cytosine; crotonobetaine; Cu2+; L-cysteine; Clonazepam; Gemcitabine; 2,2-Difluorodeoxyuridine; Dopamine; 2-deoxy-D-ribose; Ethanolamine; Ethanol; 5-Fluorocytosine; Fe2+; Fe3+; Ferrichrome; Folate; Formate; D-Fructose; D-Galactose; galactitol; D-Glucosamine; gamma-butyrobetaine; D-glucose; D-gluconate; L-glutamine; L-glutamate; Glycine; Glycyl-L-asparagine; Glycyl-L-aspartate; glycine betaine; Glycerol; Gly-Cys; Glycyl-L-glutamine; Glycyl-L-glutamate; Glycylleucine; Glycyl-L-methionine; Glycylphenylalanine; Glycylproline; Glycyl-L-tyrosine; Guanine; proton; Water; Hydrogen sulfide; Hg2+; L-histidine; Hypoxanthine; L-isoleucine; potassium; Kestose (2 fru, 1 glc inulin-type fructo-oligosaccharide); Kestopentaose (4 fru, 1 glc inulin-type fructo-oligosaccharide); Kestotetraose (3 fru, 1 glc inulin-type fructo-oligosaccharide); L-lactate; Lactose; L-leucine; L-lysine; L-malate; Maltose; Maltohexaose; maltotriose; D-Mannose; D-Methionine; L-methionine; L-methionyl-L-alanine; L-methionine-R-sulfoxide; L-Methionine Sulfoxide; magnesium; Mn2+; D-Mannitol; Menaquinone 7; Menaquinone 8; Sodium; Nicotinate; Nitrosochloramphenicol; Ammonium; NMN; Nitrite; Nitrate; Nitrazepam, Benzalin, Neozepam; O2; Ornithine; Lead; L-phenylalanine; Protoheme; hydrogenphosphate; (R)-Pantothenate; Diphosphate; L-proline; Putrescine; Pyridoxamine; Pyridoxal; Pyridoxine; Pyruvate; Ubiquinone-8; R406; R788 (Fostamatinib); D-ribose; Riboflavin; Salicin; D-glucitol; L-serine; sulfate; Spermidine; Succinate; Sucrose.
Boundary reactions, extracellular space, both ways: 5,6,7,8-Tetrahydrofolate; Thiamin; L-threonine; trimethylamine; Trimethylamine N-oxide; Trehalose; L-tryptophan; Tyramine; L-tyrosine; uracil; Urea; L-valine; Xanthine; Zinc.

Subsystem: Exchange/demand reaction